Model Exported from COBRA Toolbox (hongzhonglu/yeast_GEM_multi_omics_analysis): Fatty acid ester pathway
Organism: Saccharomyces cerevisiae S288C
16 reactions and 20 genes.

- 2-oxobutanoate + H+ => CO2 + propanal in the cytoplasm. pyruvate decarboxylase (aldedyde-forming), encoded by PDC6 or PDC1 or PDC5. added for FA ester pathways (PR #190)
- H+ + NADH + propanal => NAD + propanol in the cytoplasm. aldehyde dehydrogenase (1-propanol, NAD), encoded by ADH5 or SFA1 or ADH1. added for FA ester pathways (PR #190)
- H+ + NADPH + propanal => NADP(+) + propanol in the cytoplasm. aldehyde dehydrogenase (1-propanol, NADP), encoded by ADH7 or YPR1 or ADH6. added for FA ester pathways (PR #190)
- H2O + NAD + propanal <=> H+ + NADH + propionate in the cytoplasm. aldehyde dehydrogenase, encoded by ALD2 or ALD3 or ALD4. added for FA ester pathways (PR #190)
- H+ + NADH + propanal => NAD + propanol in the cytoplasm. aldehyde dehydrogenase (1-propanol, NAD), encoded by ADH4 or ADH3. added for FA ester pathways (PR #190)
- 4-methylthio-2-oxobutanoate + H+ <=> CO2 + methional in the cytoplasm. 2-oxo acid decarboxylase, encoded by ARO9. added for FA ester pathways (PR #190)
- H+ + NADH + methional => NAD + methionol in the cytoplasm. aldehyde dehydrogenase (methionol, NAD), encoded by ADH5 or SFA1 or ADH1. added for FA ester pathways (PR #190)
- H+ + NADPH + methional => NADP(+) + methionol in the cytoplasm. aldehyde dehydrogenase (methionol, NADP), encoded by ADH7 or YPR1 or ADH6. added for FA ester pathways (PR #190)
- H+ + NADH + methional => NAD + methionol in the cytoplasm. aldehyde dehydrogenase (methionol, NAD), encoded by ADH4 or ADH3. added for FA ester pathways (PR #190)
- 3-(4-hydroxyphenyl)pyruvate + H+ => CO2 + (4-hydroxyphenyl)acetaldehyde in the cytoplasm. pyruvate decarboxylase (hydroxy-phenyl), encoded by PDC6 or PDC1 or PDC5. added for FA ester pathways (PR #190)
- H+ + NADH + (4-hydroxyphenyl)acetaldehyde => NAD + tyrosol in the cytoplasm. aldehyde dehydrogenase (tyrosol, NAD), encoded by ADH5 or SFA1 or ADH1. added for FA ester pathways (PR #190)
- H+ + NADPH + (4-hydroxyphenyl)acetaldehyde => NADP(+) + tyrosol in the cytoplasm. aldehyde dehydrogenase (tyrosol, NADP), encoded by ADH7 or YPR1 or ADH6. added for FA ester pathways (PR #190)
- H+ + NADH + (4-hydroxyphenyl)acetaldehyde => NAD + tyrosol in the cytoplasm. aldehyde dehydrogenase (tyrosol, NAD), encoded by ADH4 or ADH3. added for FA ester pathways (PR #190)
- ATP + CoA + propionate <=> AMP + diphosphate + propionyl-CoA in the cytoplasm. short-chain-fatty-acid-CoA ligase (propionate), encoded by FAA1 or FAA2 or FAA3 or FAA4. added for FA ester pathways (PR #190)
- H2O + isobutyraldehyde + NAD <=> 2 H+ + NADH + isobutyrate in the cytoplasm. isobutyraldehyde dehydrogenase, c, encoded by ALD4 or ALD6. Volatile esters and polyphosphate curation (PR #337)
- 2-methylbutanal + H2O + NAD <=> 2 H+ + NADH + 2-methylbutyrate in the cytoplasm. 2-methylbutanal dehydrogenase, c, encoded by ALD4 or ALD6. Volatile esters and polyphosphate curation (PR #337)